# beta-Alanine Metabolism (SMP0454015)

Organism: Selenomonas ruminantium AC2024
Category: Metabolite Pathway / Metabolic
Propagated by homology from SMP0000915

## Description
Beta-Alanine metabolism starts as a product of aspartate metabolism. Aspartate is decarboxylated by aspartate 1-decarboxylase, releasing carbon dioxide and beta-alanine. Beta-Alanine is then metabolized through a pantothenate synthease resulting in pantothenic acid. Pantothenic acid then undergoes phosphorylation through an ATP-driven pantothenate kinase, resulting in D-4-phosphopantothenate. Pantothenate, vitamin B5, is a precursor for synthesis of 4'-phosphopantetheine moiety of coenzyme A and acyl carrier protein. Plants and microorganisms can synthesize pantothenate de novo, but animals must obtain it from diet. Enzymes of beta-alanine metabolism are targets for anti-microbial drugs.